nylon-6 oligomer degradation in Isoalcanivorax pacificus
Subsystem of Alcanivorax-pacificus (paromita98/RECONSTRUCTION-OF-GENOME-SCALE-METABOLIC-MODEL), a genome-scale metabolic model of Isoalcanivorax pacificus. It holds 3 reactions and 5 genes.

1. 1,8-Diazacyclotetradecane-2,9-dione lactamhydrolase (rxn02468_c0), EC 3.5.2.12
   H2O + 1,8-Diazacyclotetradecane-2,9-dione <-> N-(6-Aminohexanoyl)-6-aminohexanoate  (cytosol)
   Genes: NZ_CP004387_1_2696511_2695030

2. N-(6-Aminohexanoyl)-6-aminohexanoate amidohydrolase (rxn00044_c0), EC 3.5.1.46
   H2O + N-(6-Aminohexanoyl)-6-aminohexanoate <-> 2 Epsilcapramine  (cytosol)
   Genes: NZ_CP004387_1_724239_725300

3. 6-Oxohexanoate:NADP oxidoreductase (rxn03455_c0), EC 1.2.1.4
   H2O + NADP + 6-Oxohexanoate <-> 2 H+ + NADPH + Adipate  (cytosol)
   Genes: NZ_CP004387_1_1556292_1557737 or NZ_CP004387_1_1605592_1607118 or NZ_CP004387_1_773321_771864